Glycerolipid metabolism in Homo sapiens
Subsystem of blankName (QuantitativeBiology/ai-hackathon-humangem), a genome-scale metabolic model of Homo sapiens. It holds 76 reactions and 65 genes.

- glyceraldehyde + H+ + NADPH <-> glycerol + NADP+ in the cytosol. glycerol:NADP+ oxidoreductase (EC 1.1.1.1, 1.1.1.2, 1.1.1.21, 1.1.1.72), encoded by AKR1B1 or AKR1A1 or ADH6 or ADH1A or ADH7 or ADH1B or ADH5 or AKR1B10 or ADH4 or ADH1C. PMID 11716357, 6753936, 6815419, 8916913, 9693960. Rhea 23592; KEGG R01041; MetaNetX MNXR95711.
- glyceraldehyde + H2O + NAD+ -> glycerate + 2 H+ + NADH in the cytosol. D-Glyceraldehyde:NAD+ oxidoreductase (EC 1.2.1.3), encoded by ALDH3A2 or ALDH2 or ALDH1B1 or ALDH9A1 or ALDH7A1. PMID 12705826, 170276, 6189823, 6285247, 8155713. Rhea 30783; KEGG R01752; MetaNetX MNXR100310.
- glycerol + NADP+ -> glyceraldehyde + H+ + NADPH in the mitochondria. glycerol:NADP+ oxidoreductase (EC 1.1.1.1, 1.1.1.2, 1.1.1.21, 1.1.1.72), encoded by AKR1B1 or AKR1A1 or ADH6 or ADH1A or ADH7 or ADH1B or ADH5 or AKR1B10 or ADH4 or ADH1C. PMID 11716357, 6753936, 6815419, 8916913, 9693960. Rhea 23592; KEGG R01041; MetaNetX MNXR95711.
- glyceraldehyde + H2O + NAD+ -> glycerate + 2 H+ + NADH in the mitochondria. D-Glyceraldehyde:NAD+ oxidoreductase (EC 1.2.1.3), encoded by ALDH3A2 or ALDH2 or ALDH1B1 or ALDH9A1 or ALDH7A1. PMID 12705826, 170276, 6189823, 6285247, 8155713. Rhea 30783; KEGG R01752; MetaNetX MNXR100310.
- H2O + PC-LD pool -> 2-lysolecithin pool + H+ + fatty acid pool in the endoplasmic reticulum. phosphatidylcholine 2-acylhydrolase (EC 3.1.1.4), encoded by PLA2G10 or PLA2G3 or PLA2G4C or PLA2G4A or PLA2G2D or PLA2G12A or PLA2G5 or PLA2G2F or PLA2G4D or PLB1 or PLA2G4F or PLA2G1B or PLAAT3 or PLA2G6 or PLA2G4E or PLA2G2A or PLA2G2E or PLA2G4B. PMID 11275266, 14744027, 7356635. KEGG R01315.
- lauroyl-CoA + sn-glycerol-3-phosphate -> 1-acylglycerol-3P-laur + CoA in the cytosol. MAR00486 (EC 2.3.1.15), encoded by GPAM or GPAT3 or GPAT4 or GPAT2. PMID 12573444, 17170135, 17389595.
- sn-glycerol-3-phosphate + tridecanoyl-CoA -> 1-acylglycerol-3P-tridec + CoA in the cytosol. MAR00487 (EC 2.3.1.15), encoded by GPAM or GPAT3 or GPAT4 or GPAT2. PMID 12573444, 17170135, 17389595.
- myristoyl-CoA + sn-glycerol-3-phosphate -> 1-acylglycerol-3P-myrist + CoA in the cytosol. MAR00488 (EC 2.3.1.15), encoded by GPAM or GPAT3 or GPAT4 or GPAT2. PMID 12573444, 17170135, 17389595.
- (9E)-tetradecenoyl-CoA + sn-glycerol-3-phosphate -> 1-acylglycerol-3P-9-tetrade + CoA in the cytosol. MAR00489 (EC 2.3.1.15), encoded by GPAM or GPAT3 or GPAT4 or GPAT2. PMID 12573444, 17170135, 17389595.
- (7Z)-tetradecenoyl-CoA + sn-glycerol-3-phosphate -> 1-acylglycerol-3P-7-tetrade + CoA in the cytosol. MAR00490 (EC 2.3.1.15), encoded by GPAM or GPAT3 or GPAT4 or GPAT2. PMID 12573444, 17170135, 17389595.
- 5-tetradecenoyl-CoA + sn-glycerol-3-phosphate -> 1-acylglycerol-3P-5-tetrade + CoA in the cytosol. MAR00491 (EC 2.3.1.15), encoded by GPAM or GPAT3 or GPAT4 or GPAT2. PMID 12573444, 17170135, 17389595.
- pentadecanoyl-CoA + sn-glycerol-3-phosphate -> 1-acylglycerol-3P-pentade + CoA in the cytosol. MAR00492 (EC 2.3.1.15), encoded by GPAM or GPAT3 or GPAT4 or GPAT2. PMID 12573444, 17170135, 17389595.
- palmitoyl-CoA + sn-glycerol-3-phosphate -> 1-acylglycerol-3P-palm + CoA in the cytosol. MAR00493 (EC 2.3.1.15), encoded by GPAM or GPAT3 or GPAT4 or GPAT2. PMID 12573444, 17170135, 17389595.
- palmitoleoyl-CoA + sn-glycerol-3-phosphate -> 1-acylglycerol-3P-palmn + CoA in the cytosol. MAR00494 (EC 2.3.1.15), encoded by GPAM or GPAT3 or GPAT4 or GPAT2. PMID 12573444, 17170135, 17389595.
- 7-hexadecenoyl-CoA + sn-glycerol-3-phosphate -> 1-acylglycerol-3P-7-hexade + CoA in the cytosol. MAR00495 (EC 2.3.1.15), encoded by GPAM or GPAT3 or GPAT4 or GPAT2. PMID 12573444, 17170135, 17389595.
- heptadecanoyl-CoA + sn-glycerol-3-phosphate -> 1-acylglycerol-3P-heptade + CoA in the cytosol. MAR00496 (EC 2.3.1.15), encoded by GPAM or GPAT3 or GPAT4 or GPAT2. PMID 12573444, 17170135, 17389595.
- (10Z)-heptadecenoyl-CoA + sn-glycerol-3-phosphate -> 1-acylglycerol-3P-10-heptade + CoA in the cytosol. MAR00497 (EC 2.3.1.15), encoded by GPAM or GPAT3 or GPAT4 or GPAT2. PMID 12573444, 17170135, 17389595.
- 9-heptadecenoyl-CoA + sn-glycerol-3-phosphate -> 1-acylglycerol-3P-9-heptade + CoA in the cytosol. MAR00498 (EC 2.3.1.15), encoded by GPAM or GPAT3 or GPAT4 or GPAT2. PMID 12573444, 17170135, 17389595.
- sn-glycerol-3-phosphate + stearoyl-CoA -> 1-acylglycerol-3P-stea + CoA in the cytosol. MAR00499 (EC 2.3.1.15), encoded by GPAM or GPAT3 or GPAT4 or GPAT2. PMID 12573444, 17170135, 17389595.
- (13Z)-octadecenoyl-CoA + sn-glycerol-3-phosphate -> 1-acylglycerol-3P-13-octade + CoA in the cytosol. MAR00500 (EC 2.3.1.15), encoded by GPAM or GPAT3 or GPAT4 or GPAT2. PMID 12573444, 17170135, 17389595.
- cis-vaccenoyl-CoA + sn-glycerol-3-phosphate -> 1-acylglycerol-3P-cis-vac + CoA in the cytosol. MAR00501 (EC 2.3.1.15), encoded by GPAM or GPAT3 or GPAT4 or GPAT2. PMID 12573444, 17170135, 17389595.
- oleoyl-CoA + sn-glycerol-3-phosphate -> 1-acylglycerol-3P-ol + CoA in the cytosol. MAR00502 (EC 2.3.1.15), encoded by GPAM or GPAT3 or GPAT4 or GPAT2. PMID 12573444, 17170135, 17389595.
- (9E)-octadecenoyl-CoA + sn-glycerol-3-phosphate -> 1-acylglycerol-3P-9-octade + CoA in the cytosol. MAR00503 (EC 2.3.1.15), encoded by GPAM or GPAT3 or GPAT4 or GPAT2. PMID 12573444, 17170135, 17389595.
- (7Z)-octadecenoyl-CoA + sn-glycerol-3-phosphate -> 1-acylglycerol-3P-7-octade + CoA in the cytosol. MAR00504 (EC 2.3.1.15), encoded by GPAM or GPAT3 or GPAT4 or GPAT2. PMID 12573444, 17170135, 17389595.
- (6Z,9Z)-octadecadienoyl-CoA + sn-glycerol-3-phosphate -> 1-acylglycerol-3P-6,9-octa + CoA in the cytosol. MAR00505 (EC 2.3.1.15), encoded by GPAM or GPAT3 or GPAT4 or GPAT2. PMID 12573444, 17170135, 17389595.
- nonadecanoyl-CoA + sn-glycerol-3-phosphate -> 1-acylglycerol-3P-nanode + CoA in the cytosol. MAR00506 (EC 2.3.1.15), encoded by GPAM or GPAT3 or GPAT4 or GPAT2.
- eicosanoyl-CoA + sn-glycerol-3-phosphate -> 1-acylglycerol-3P-eico + CoA in the cytosol. MAR00507 (EC 2.3.1.15), encoded by GPAM or GPAT3 or GPAT4 or GPAT2. PMID 12573444, 17170135, 17389595.
- (13Z)-eicosenoyl-CoA + sn-glycerol-3-phosphate -> 1-acylglycerol-3P-13-eicose + CoA in the cytosol. MAR00508 (EC 2.3.1.15), encoded by GPAM or GPAT3 or GPAT4 or GPAT2. PMID 12573444, 17170135, 17389595.
- (11Z)-eicosenoyl-CoA + sn-glycerol-3-phosphate -> 1-acylglycerol-3P-11-eico + CoA in the cytosol. MAR00509 (EC 2.3.1.15), encoded by GPAM or GPAT3 or GPAT4 or GPAT2. PMID 12573444, 17170135, 17389595.
- 9-eicosenoyl-CoA + sn-glycerol-3-phosphate -> 1-acylglycerol-3P-9-eicose + CoA in the cytosol. MAR00510 (EC 2.3.1.15), encoded by GPAM or GPAT3 or GPAT4 or GPAT2. PMID 12573444, 17170135, 17389595.
- (8Z,11Z)-eicosadienoyl-CoA + sn-glycerol-3-phosphate -> 1-acylglycerol-3P-8,11-eico + CoA in the cytosol. MAR00511 (EC 2.3.1.15), encoded by GPAM or GPAT3 or GPAT4 or GPAT2. PMID 12573444, 17170135, 17389595.
- (5Z,8Z,11Z)-eicosatrienoyl-CoA + sn-glycerol-3-phosphate -> 1-acylglycerol-3P-5,8,11-eico + CoA in the cytosol. MAR00512 (EC 2.3.1.15), encoded by GPAM or GPAT3 or GPAT4 or GPAT2. PMID 12573444, 17170135, 17389595.
- heneicosanoyl-CoA + sn-glycerol-3-phosphate -> 1-acylglycerol-3P-heneico + CoA in the cytosol. MAR00513 (EC 2.3.1.15), encoded by GPAM or GPAT3 or GPAT4 or GPAT2.
- docosanoyl-CoA + sn-glycerol-3-phosphate -> 1-acylglycerol-3P-docosa + CoA in the cytosol. MAR00514 (EC 2.3.1.15), encoded by GPAM or GPAT3 or GPAT4 or GPAT2. PMID 12573444, 17170135, 17389595.
- (13Z)-docosenoyl-CoA + sn-glycerol-3-phosphate -> 1-acylglycerol-3P-13-docose + CoA in the cytosol. MAR00515 (EC 2.3.1.15), encoded by GPAM or GPAT3 or GPAT4 or GPAT2. PMID 12573444, 17170135, 17389595.
- (11Z)-docosenoyl-CoA + sn-glycerol-3-phosphate -> 1-acylglycerol-3P-11-docose + CoA in the cytosol. MAR00516 (EC 2.3.1.15), encoded by GPAM or GPAT3 or GPAT4 or GPAT2. PMID 12573444, 17170135, 17389595.
- sn-glycerol-3-phosphate + tricosanoyl-CoA -> 1-acylglycerol-3P-trico + CoA in the cytosol. MAR00517 (EC 2.3.1.15), encoded by GPAM or GPAT3 or GPAT4 or GPAT2. PMID 12573444, 17170135, 17389595.
- sn-glycerol-3-phosphate + tetracosanoyl-CoA -> 1-acylglycerol-3P-tetraco + CoA in the cytosol. MAR00518 (EC 2.3.1.15), encoded by GPAM or GPAT3 or GPAT4 or GPAT2. PMID 12573444, 17170135, 17389595.
- (15Z)-tetracosenoyl-CoA + sn-glycerol-3-phosphate -> 1-acylglycerol-3P-15-tetra + CoA in the cytosol. MAR00519 (EC 2.3.1.15), encoded by GPAM or GPAT3 or GPAT4 or GPAT2. PMID 12573444, 17170135, 17389595.
- hexacosanoyl-CoA + sn-glycerol-3-phosphate -> 1-acylglycerol-3P-hexacosa + CoA in the cytosol. MAR00520 (EC 2.3.1.15), encoded by GPAM or GPAT3 or GPAT4 or GPAT2. PMID 12573444, 17170135, 17389595.
- hexacosenoyl-CoA + sn-glycerol-3-phosphate -> 1-acylglycerol-3P-hexecose + CoA in the cytosol. MAR00521 (EC 2.3.1.15), encoded by GPAM or GPAT3 or GPAT4 or GPAT2. PMID 12573444, 17170135, 17389595.
- linolenoyl-CoA + sn-glycerol-3-phosphate -> 1-acylglycerol-3P-linolen + CoA in the cytosol. MAR00522 (EC 2.3.1.15), encoded by GPAM or GPAT3 or GPAT4 or GPAT2. PMID 12573444, 17170135, 17389595.
- (6Z,9Z,12Z,15Z)-octadecatetraenoyl-CoA + sn-glycerol-3-phosphate -> 1-acylglycerol-3P-6,9,12,15-octa + CoA in the cytosol. MAR00523 (EC 2.3.1.15), encoded by GPAM or GPAT3 or GPAT4 or GPAT2. PMID 12573444, 17170135, 17389595.
- (8Z,11Z,14Z,17Z)-eicosatetraenoyl-CoA + sn-glycerol-3-phosphate -> 1-acylglycerol-3P-8,11,14,17-eico + CoA in the cytosol. MAR00524 (EC 2.3.1.15), encoded by GPAM or GPAT3 or GPAT4 or GPAT2. PMID 12573444, 17170135, 17389595.
- (5Z,8Z,11Z,14Z,17Z)-eicosapentaenoyl-CoA + sn-glycerol-3-phosphate -> 1-acylglycerol-3P-5,8,11,14,17-eico + CoA in the cytosol. MAR00525 (EC 2.3.1.15), encoded by GPAM or GPAT3 or GPAT4 or GPAT2. PMID 12573444, 17170135, 17389595.
- (7Z,10Z,13Z,16Z,19Z)-docosapentaenoyl-CoA + sn-glycerol-3-phosphate -> 1-acylglycerol-3P-7,10,13,16,19-docosa + CoA in the cytosol. MAR00526 (EC 2.3.1.15), encoded by GPAM or GPAT3 or GPAT4 or GPAT2. PMID 12573444, 17170135, 17389595.
- (9Z,12Z,15Z,18Z,21Z)-tetracosapentaenoyl-CoA + sn-glycerol-3-phosphate -> 1-acylglycerol-3P-9,12,15,18,21-tetra + CoA in the cytosol. MAR00527 (EC 2.3.1.15), encoded by GPAM or GPAT3 or GPAT4 or GPAT2. PMID 12573444, 17170135, 17389595.
- (6Z,9Z,12Z,15Z,18Z,21Z)-tetracosahexaenoyl-CoA + sn-glycerol-3-phosphate -> 1-acylglycerol-3P-6,9,12,15,18,21-tetra + CoA in the cytosol. MAR00528 (EC 2.3.1.15), encoded by GPAM or GPAT3 or GPAT4 or GPAT2. PMID 12573444, 17170135, 17389595.
- (4Z,7Z,10Z,13Z,16Z,19Z)-docosahexaenoyl-CoA + sn-glycerol-3-phosphate -> 1-acylglycerol-3P-4,7,10,13,16,19-doco + CoA in the cytosol. MAR00529 (EC 2.3.1.15), encoded by GPAM or GPAT3 or GPAT4 or GPAT2. PMID 12573444, 17170135, 17389595.
- (11Z,14Z,17Z)-eicosatrienoyl-CoA + sn-glycerol-3-phosphate -> 1-acylglycerol-3P-11,14,17-eico + CoA in the cytosol. MAR00530 (EC 2.3.1.15), encoded by GPAM or GPAT3 or GPAT4 or GPAT2. PMID 12573444, 17170135, 17389595.
- 13,16,19-docosatrienoyl-CoA + sn-glycerol-3-phosphate -> 1-acylglycerol-3P-13,16,19-doco + CoA in the cytosol. MAR00531 (EC 2.3.1.15), encoded by GPAM or GPAT3 or GPAT4 or GPAT2. PMID 12573444, 17170135, 17389595.
- 10,13,16,19-docosatetraenoyl-CoA + sn-glycerol-3-phosphate -> 1-acylglycerol-3P-10,13,16,19-doco + CoA in the cytosol. MAR00532 (EC 2.3.1.15), encoded by GPAM or GPAT3 or GPAT4 or GPAT2. PMID 12573444, 17170135, 17389595.
- 12,15,18,21-tetracosatetraenoyl-CoA + sn-glycerol-3-phosphate -> 1-acylglycerol-3P-12,15,18,21-tetra + CoA in the cytosol. MAR00533 (EC 2.3.1.15), encoded by GPAM or GPAT3 or GPAT4 or GPAT2. PMID 12573444, 17170135, 17389595.
- linoleoyl-CoA + sn-glycerol-3-phosphate -> 1-acylglycerol-3P-lin + CoA in the cytosol. MAR00534 (EC 2.3.1.15), encoded by GPAM or GPAT3 or GPAT4 or GPAT2. PMID 12573444, 17170135, 17389595.
- gamma-linolenoyl-CoA + sn-glycerol-3-phosphate -> 1-acylglycerol-3P-gamma-lin + CoA in the cytosol. MAR00535 (EC 2.3.1.15), encoded by GPAM or GPAT3 or GPAT4 or GPAT2. PMID 12573444, 17170135, 17389595.
- dihomo-gamma-linolenoyl-CoA + sn-glycerol-3-phosphate -> 1-acylglycerol-3P-dihomo-gamma + CoA in the cytosol. MAR00536 (EC 2.3.1.15), encoded by GPAM or GPAT3 or GPAT4 or GPAT2. PMID 12573444, 17170135, 17389595.
- arachidonyl-CoA + sn-glycerol-3-phosphate -> 1-acylglycerol-3P-arach + CoA in the cytosol. MAR00537 (EC 2.3.1.15), encoded by GPAM or GPAT3 or GPAT4 or GPAT2. PMID 12573444, 17170135, 17389595.
- (7Z,10Z,13Z,16Z)-docosatetraenoyl-CoA + sn-glycerol-3-phosphate -> 1-acylglycerol-3P-7,10,13,16-docosa + CoA in the cytosol. MAR00538 (EC 2.3.1.15), encoded by GPAM or GPAT3 or GPAT4 or GPAT2. PMID 12573444, 17170135, 17389595.
- (9Z,12Z,15Z,18Z)-tetracosatetraenoyl-CoA + sn-glycerol-3-phosphate -> 1-acylglycerol-3P-9,12,15,18-tetraco + CoA in the cytosol. MAR00539 (EC 2.3.1.15), encoded by GPAM or GPAT3 or GPAT4 or GPAT2. PMID 12573444, 17170135, 17389595.
- (6Z,9Z,12Z,15Z,18Z)-tetracosapentaenoyl-CoA + sn-glycerol-3-phosphate -> 1-acylglycerol-3P-6,9,12,15,18-tetraco + CoA in the cytosol. MAR00540 (EC 2.3.1.15), encoded by GPAM or GPAT3 or GPAT4 or GPAT2. PMID 12573444, 17170135, 17389595.
- (4Z,7Z,10Z,13Z,16Z)-docosapentaenoyl-CoA + sn-glycerol-3-phosphate -> 1-acylglycerol-3P-4,7,10,13,16-docosa + CoA in the cytosol. MAR00541 (EC 2.3.1.15), encoded by GPAM or GPAT3 or GPAT4 or GPAT2. PMID 12573444, 17170135, 17389595.
- (11Z,14Z)-eicosadienoyl-CoA + sn-glycerol-3-phosphate -> 1-acylglycerol-3P-11,14-eicosa + CoA in the cytosol. MAR00542 (EC 2.3.1.15), encoded by GPAM or GPAT3 or GPAT4 or GPAT2. PMID 12573444, 17170135, 17389595.
- (13Z,16Z)-docosadienoyl-CoA + sn-glycerol-3-phosphate -> 1-acylglycerol-3P-13,16-docosa + CoA in the cytosol. MAR00543 (EC 2.3.1.15), encoded by GPAM or GPAT3 or GPAT4 or GPAT2. PMID 12573444, 17170135, 17389595.
- 10,13,16-docosatrienoyl-CoA + sn-glycerol-3-phosphate -> 1-acylglycerol-3P-10,13,16-docosa + CoA in the cytosol. MAR00544 (EC 2.3.1.15), encoded by GPAM or GPAT3 or GPAT4 or GPAT2. PMID 12573444, 17170135, 17389595.
- 1-acylglycerol-LD-TG1 pool + ATP -> ADP + H+ + 1-acylglycerol-3P pool in the cytosol. ATP:acylglycerol 3-phosphotransferase (EC 2.7.1.94), encoded by AGK. KEGG R02757; MetaNetX MNXR107708.
- 1-acylglycerol-3P pool + acyl-CoA pool -> CoA + phosphatidate-LD-TAG pool in the cytosol. acyl-CoA:1-acyl-sn-glycerol-3-phosphate 2-O-acyltransferase (EC 2.3.1.51), encoded by ABHD5 or AGPAT4 or MBOAT2 or AGPAT5 or AGPAT3 or AGPAT2 or MBOAT1 or LCLAT1 or AGPAT1. PMID 16620771. Rhea 19709; KEGG R02241.
- H2O + phosphatidate-LD-TAG pool -> 1,2-diacylglycerol-LD-TAG pool + Pi in the cytosol. 1,2-diacyl-sn-glycerol 3-phosphate phosphohydrolase (EC 3.1.3.4), encoded by PLPP1 or LPIN2 or PLPPR2 or PLPPR4 or PLPPR3 or LPIN3 or LPIN1 or PLPP2 or PLPP5 or PLPP3 or PLPP4. PMID 15258914, 8403799. Rhea 27429; KEGG R02239.
- 1-acylglycerol-LD-PC pool + ATP -> ADP + H+ + 1-acylglycerol-3P pool in the cytosol. ATP:acylglycerol 3-phosphotransferase (EC 2.7.1.94), encoded by AGK. KEGG R02757.
- 1-acylglycerol-LD-PE pool + ATP -> ADP + H+ + 1-acylglycerol-3P pool in the cytosol. ATP:acylglycerol 3-phosphotransferase (EC 2.7.1.94), encoded by AGK. KEGG R02757.
- 1-acylglycerol-LD-PS pool + ATP -> ADP + H+ + 1-acylglycerol-3P pool in the cytosol. ATP:acylglycerol 3-phosphotransferase (EC 2.7.1.94), encoded by AGK. KEGG R02757.
- 1-acylglycerol-LD-PI pool + ATP -> ADP + H+ + 1-acylglycerol-3P pool in the cytosol. ATP:acylglycerol 3-phosphotransferase (EC 2.7.1.94), encoded by AGK. KEGG R02757.
- 1-acylglycerol-LD-SM pool + ATP -> ADP + H+ + 1-acylglycerol-3P pool in the cytosol. ATP:acylglycerol 3-phosphotransferase (EC 2.7.1.94), encoded by AGK. KEGG R02757.
- ethanolamine-phosphate + H2O -> acetaldehyde + H+ + NH3 + Pi in the cytosol. ethanolamine-phosphate phosphate-lyase (deaminating (EC 4.2.3.2), encoded by ETNPPL. PMID 5498429. Rhea 17890, 17889; KEGG R00748; MetaNetX MNXR105311.
- DHAP + H2O <-> glycerone + Pi in the extracellular. Glycerone phosphate phosphohydrolase (EC 3.1.3.1), encoded by ALPL or ALPP or ALPG or ALPI. PMID 1730777, 3042787. Rhea 51728; KEGG R01010; MetaNetX MNXR95764.
- H2O + PC-LD pool -> 2-lysolecithin pool + H+ + fatty acid pool in the lysosome. phosphatidylcholine 2-acylhydrolase (EC 3.1.1.4), encoded by PLA2G10 or PLA2G3 or PLA2G4C or PLA2G4A or PLA2G2D or PLA2G12A or PLA2G5 or PLA2G2F or PLA2G4D or PLB1 or PLA2G4F or PLA2G1B or PLAAT3 or PLA2G6 or PLA2G4E or PLA2G2A or PLA2G2E or PLA2G4B. PMID 11275266, 14744027, 7356635. KEGG R01315.
- 1-alkyl-2-acylglycerol + CDP-ethanolamine -> 1-alkyl-2-acylglycerophosphoethanolamine + CMP + H+ in the cytosol. CDPethanolamine:1-alkyl-2-acylglycerol ethanolaminephosphotransferase (EC 2.7.8.1), encoded by CEPT1 or SELENOI. Rhea 36187; KEGG R06364; MetaNetX MNXR110181.

Genes: AKR1B1, AKR1A1, ADH6, ADH1A, ADH7, ADH1B, ADH5, AKR1B10, ADH4, ADH1C, ALDH3A2, ALDH2, ALDH1B1, ALDH9A1, ALDH7A1, PLA2G10, PLA2G3, PLA2G4C, PLA2G4A, PLA2G2D, PLA2G12A, PLA2G5, PLA2G2F, PLA2G4D, PLB1, PLA2G4F, PLA2G1B, PLAAT3, PLA2G6, PLA2G4E, PLA2G2A, PLA2G2E, PLA2G4B, GPAM, GPAT3, GPAT4, GPAT2, ABHD5, AGPAT4, MBOAT2, AGPAT5, AGPAT3, AGPAT2, MBOAT1, LCLAT1, AGPAT1, PLPP1, LPIN2, PLPPR2, PLPPR4, PLPPR3, LPIN3, LPIN1, PLPP2, PLPP5, PLPP3, PLPP4, AGK, ETNPPL, ALPL, ALPP, ALPG, ALPI, CEPT1, SELENOI